Geraniol degradation in Lactobacillus taiwanensis
Subsystem of Lactobacillus taiwanensis strain 111k (Tjmoutinho/Lactobacillus), a genome-scale metabolic model of Lactobacillus taiwanensis. It holds 3 reactions and 1 gene.
The model file names no subsystems; reactions are grouped by the subsystem or pathway that their identifiers have in BiGG, VMH, KEGG or MetaCyc, so a group may be only a fragment of its pathway.

- H2O + NAD + Geranial ⇌ NADH + 2 H+ + Geranic acid in the cytosol. rxn07875 (EC 1.2.1.-, 1.2.1.86), encoded by 508451_._19_._peg_._289.
- H2O + NAD + (R)-(+)-Citronellal ⇌ NADH + 2 H+ + Citronellate in the cytosol. rxn07876 (EC 1.2.1.-), encoded by 508451_._19_._peg_._289.
- H2O + NAD + (S)-(-)-Citronellal ⇌ NADH + 2 H+ + Citronellate in the cytosol. rxn07885 (EC 1.2.1.-), encoded by 508451_._19_._peg_._289.